EMBL GEMs Bacteroides graminisolvens DSM 19988 JCM 15093: Riboflavin metabolism
Organism: Bacteroides graminisolvens DSM 19988 JCM 15093
3 reactions and 3 genes.
The model file names no subsystems; reactions are grouped by the subsystem or pathway that their identifiers have in BiGG, VMH, KEGG or MetaCyc, so a group may be only a fragment of its pathway.

- FMN + H2O -> Phosphate + Riboflavin in the cytosol. ACP1 FMN (EC 3.1.3.2), encoded by WP_027317814.1.
- GTP + 3 H2O -> Formate + 2 H+ + Diphosphate + 2 5 Diamino 6 hydroxy 4 5 phosphoribosylamino pyrimidine in the cytosol. GTP cyclohydrolase II, encoded by WP_024995244.1.
- H+ + H2O + 2 5 Diamino 6 hydroxy 4 5 phosphoribosylamino pyrimidine -> 5-Amino-6-(5'-phosphoribosylamino)uracil + Ammonium in the cytosol. Diaminohydroxyphosphoribosylaminopyrimidine deaminase, encoded by WP_024995278.1.

Genes: WP_027317814.1, WP_024995278.1, WP_024995244.1